Cardiolipin Biosynthesis CL(i-12:0/i-22:0/a-15:0/a-25:0) (SMP0054335, PW055243)

Organism: Homo sapiens
Category: Disease

Reactions and transport:
1. NADH + Dihydroxyacetone phosphate + Hydrogen Ion => NAD + Glycerol 3-phosphate; enzyme: Glycerol-3-phosphate dehydrogenase [NAD(+)], cytoplasmic (GPD1)
2. Isododecanoyl-CoA + Glycerol 3-phosphate => Coenzyme A + LPA(i-12:0/0:0); enzyme: Glycerol-3-phosphate acyltransferase 1, mitochondrial (GPAM)
3. LPA(i-12:0/0:0) + Isodocosanoyl-CoA => Coenzyme A + PA(i-12:0/i-22:0); enzyme: 1-acyl-sn-glycerol-3-phosphate acyltransferase epsilon (AGPAT5)
4. PA(i-12:0/i-22:0) + Cytidine triphosphate => CDP-DG(i-12:0/i-22:0) + Pyrophosphate; enzyme: Phosphatidate cytidylyltransferase 2 (CDS2); EC 2.7.7.41
5. CDP-DG(i-12:0/i-22:0) + Glycerol 3-phosphate => Cytidine monophosphate + PGP(i-12:0/i-22:0); enzyme: CDP-diacylglycerol--glycerol-3-phosphate 3-phosphatidyltransferase, mitochondrial (PGS1); EC 2.7.8.5
6. Water + PGP(i-12:0/i-22:0) => PG(i-12:0/i-22:0) + Phosphate; enzyme: Phosphatidylglycerophosphatase and protein-tyrosine phosphatase 1 (PTPMT1)
7. CDP-DG(a-15:0/a-25:0) + PG(i-12:0/i-22:0) => Cytidine monophosphate + CL(i-12:0/i-22:0/a-15:0/a-25:0); enzyme: Cardiolipin synthase (CRLS1)

Linked pathways:
Glycolysis via Dihydroxyacetone phosphate

Proteins:
Phosphatidate cytidylyltransferase 2 (CDS2, O95674); Cardiolipin synthase (CRLS1, Q9UJA2); CDP-diacylglycerol--glycerol-3-phosphate 3-phosphatidyltransferase, mitochondrial (PGS1, Q32NB8); Glycerol-3-phosphate acyltransferase 1, mitochondrial (GPAM, Q9HCL2); Glycerol-3-phosphate dehydrogenase [NAD(+)], cytoplasmic (GPD1, P21695); Phosphatidylglycerophosphatase and protein-tyrosine phosphatase 1 (PTPMT1, Q8WUK0); 1-acyl-sn-glycerol-3-phosphate acyltransferase epsilon (AGPAT5, Q9NUQ2)

Metabolites:
CDP-DG(a-15:0/a-25:0); CDP-DG(i-12:0/i-22:0); CL(i-12:0/i-22:0/a-15:0/a-25:0); Coenzyme A; Cytidine monophosphate; Cytidine triphosphate; Dihydroxyacetone phosphate; Glycerol 3-phosphate; Hydrogen Ion; Isodocosanoyl-CoA; Isododecanoyl-CoA; LPA(i-12:0/0:0); NAD; NADH; PA(i-12:0/i-22:0); PG(i-12:0/i-22:0); PGP(i-12:0/i-22:0); Phosphate; Pyrophosphate; Water

Description:
Cardiolipin (CL) is an important component of the inner mitochondrial membrane where it constitutes about 20% of the total lipid composition. It is essential for the optimal function of numerous enzymes that are involved in mitochondrial energy metabolism. (Wikipedia) Cardiolipin biosynthesis occurs mainly in the mitochondria, but there also exists an alternative synthesis route for CDP-diacylglycerol that takes place in the endoplasmic reticulum. This second route may supplement this pathway. All membrane-localized enzymes are coloured dark green in the image. First, dihydroxyacetone phosphate (or glycerone phosphate) from glycolysis is used by the cytosolic enzyme glycerol-3-phosphate dehydrogenase [NAD(+)] to synthesize sn-glycerol 3-phosphate. Second, the mitochondrial outer membrane enzyme glycerol-3-phosphate acyltransferase esterifies an acyl-group to the sn-1 position of sn-glycerol 3-phosphate to form 1-acyl-sn-glycerol 3-phosphate (lysophosphatidic acid or LPA). Third, the enzyme 1-acyl-sn-glycerol-3-phosphate acyltransferase converts LPA into phosphatidic acid (PA or 1,2-diacyl-sn-glycerol 3-phosphate) by esterifying an acyl-group to the sn-2 position of the glycerol backbone. PA is then transferred to the inner mitochondrial membrane to continue cardiolipin synthesis. Fourth, magnesium-dependent phosphatidate cytidylyltransferase catalyzes the conversion of PA into CDP-diacylglycerol. Fifth, CDP-diacylglycerol--glycerol-3-phosphate 3-phosphatidyltransferase synthesizes phosphatidylglycerophosphate (PGP). Sixth, phosphatidylglycerophosphatase and protein-tyrosine phosphatase dephosphorylates PGP to form phosphatidylglycerol (PG). Last, cardiolipin synthase catalyzes the synthesis of cardiolipin by transferring a phosphatidyl group from a second CDP-diacylglycerol to PG. It requires a divalent metal cation cofactor. Newly synthesized cardiolipins undergo remodeling, a process carried out by the enzyme tafazzin. A mutated tafazzin gene disrupts this post-synthetic remodeling and causes Barth syndrome (BTHS), an X-linked human disease (PMID: 16973164). BTHS patients seem to lack acyl specificity and consequently, many potential cardiolipin species can exist (PMID: 16226238).

References:
PMID 16678169, PMID 21173190, PMID 22409430, PMID 18238778, PMID 16460752, PMID 24549054, PMID 7772607, PMID 14702039, PMID 17974005